Pathway: Alanine, aspartate and glutamate metabolism - Aggregatibacter actinomycetemcomitans ANH9381
KEGG pathway aao00250
Organism: Aggregatibacter actinomycetemcomitans ANH9381 (Prokaryotes > Bacteria > other Gammaproteobacteria > Aggregatibacter)
Derived from the reference map by orthology, which does not show that the pathway is active here.
Only part of this genome's gene assignments is listed here.
Class: Metabolism > Amino acid metabolism

[Reactions]
- L-Glutamate <=> Ammonia + 2-Oxoglutarate. L-Glutamate + NADP+ + H2O <=> 2-Oxoglutarate + Ammonia + NADPH + H+ (R00248, EC 1.4.1.4). Catalysed by glutamate dehydrogenase (NADP+): ANH9381_0305.
- L-Glutamate => L-Glutamine. ATP + L-Glutamate + Ammonia <=> ADP + Orthophosphate + L-Glutamine (R00253, EC 6.3.1.2). Catalysed by glutamine synthetase: ANH9381_1843.
- L-Glutamine => D-Glucosamine 6-phosphate. L-Glutamine + D-Fructose 6-phosphate <=> L-Glutamate + D-Glucosamine 6-phosphate (R00768, EC 2.6.1.16). Catalysed by glutamine---fructose-6-phosphate transaminase (isomerizing): ANH9381_1013.
- L-Alanine <=> Pyruvate. L-Alanine + 2-Oxoglutarate <=> Pyruvate + L-Glutamate (R00258, EC 2.6.1.2). Catalysed by alanine-synthesizing transaminase: ANH9381_0202.
- L-Aspartate <=> Oxaloacetate. L-Aspartate + 2-Oxoglutarate <=> Oxaloacetate + L-Glutamate (R00355, EC 2.6.1.1). Catalysed by aspartate aminotransferase: ANH9381_1687.
- L-Aspartate => L-Asparagine. ATP + L-Aspartate + Ammonia <=> AMP + Diphosphate + L-Asparagine (R00483, EC 6.3.1.1). Catalysed by aspartate--ammonia ligase: ANH9381_0419.
- L-Asparagine => L-Aspartate. L-Asparagine + H2O <=> L-Aspartate + Ammonia (R00485, EC 3.5.1.1). Catalysed by L-asparaginase: ANH9381_0211.
- L-Aspartate => Fumarate. L-Aspartate <=> Fumarate + Ammonia (R00490, EC 4.3.1.1). Catalysed by aspartate ammonia-lyase: ANH9381_0782.
- L-Aspartate => N6-(1,2-Dicarboxyethyl)-AMP. GTP + IMP + L-Aspartate <=> GDP + Orthophosphate + N6-(1,2-Dicarboxyethyl)-AMP (R01135, EC 6.3.4.4). Catalysed by adenylosuccinate synthase: ANH9381_1216.
- N6-(1,2-Dicarboxyethyl)-AMP => Fumarate. N6-(1,2-Dicarboxyethyl)-AMP <=> Fumarate + AMP (R01083, EC 4.3.2.2). Catalysed by adenylosuccinate lyase: ANH9381_0913.
- L-Aspartate => N-(L-Arginino)succinate. ATP + L-Citrulline + L-Aspartate <=> AMP + Diphosphate + N-(L-Arginino)succinate (R01954, EC 6.3.4.5). Catalysed by argininosuccinate synthase: ANH9381_1465.
- N-(L-Arginino)succinate => Fumarate. N-(L-Arginino)succinate <=> Fumarate + L-Arginine (R01086, EC 4.3.2.1). Catalysed by argininosuccinate lyase: ANH9381_0304.
